# Carbon fixation in photosynthetic organisms - Streptococcus equi subsp. zooepidemicus ATCC 35246
KEGG pathway sezo00710
Organism: Streptococcus equi subsp. zooepidemicus ATCC 35246 (Prokaryotes > Bacteria > Bacilli > Streptococcus)
The steps and any description are KEGG's general ones. This genome's genes are matched to them by orthology.
Class: Metabolism > Energy metabolism

Reductive pentose phosphate cycle (Calvin cycle) (module M00165, partly present)
Step 1: CO2 + D-Ribulose 1,5-bisphosphate => 3-Phospho-D-glycerate. Reaction R00024. No gene is listed for this step.
Step 2: 3-Phospho-D-glycerate => 3-Phospho-D-glyceroyl phosphate. ATP + 3-Phospho-D-glycerate <=> ADP + 3-Phospho-D-glyceroyl phosphate (R01512, EC 2.7.2.3). Catalysed by phosphoglycerate kinase: pgk (SeseC_00326).
Step 3: 3-Phospho-D-glyceroyl phosphate => D-Glyceraldehyde 3-phosphate. D-Glyceraldehyde 3-phosphate + Orthophosphate + NAD+ <=> 3-Phospho-D-glyceroyl phosphate + NADH + H+ (R01061, EC 1.2.1.12). Catalysed by glyceraldehyde 3-phosphate dehydrogenase (phosphorylating): gapA (SeseC_00324).
Step 4: D-Glyceraldehyde 3-phosphate <=> Glycerone phosphate (R01015, EC 5.3.1.1). Catalysed by triosephosphate isomerase (TIM): tpiA (SeseC_01706).
Step 5: D-Glyceraldehyde 3-phosphate + Glycerone phosphate => D-Fructose 1,6-bisphosphate. D-Fructose 1,6-bisphosphate <=> Glycerone phosphate + D-Glyceraldehyde 3-phosphate (R01068, EC 4.1.2.13). Catalysed by fructose-bisphosphate aldolase, class II: fbaA (SeseC_02318).
Step 6: D-Fructose 1,6-bisphosphate => D-Fructose 6-phosphate. Reaction R00762. No gene is listed for this step.
Step 7: D-Fructose 6-phosphate + D-Glyceraldehyde 3-phosphate <=> D-Erythrose 4-phosphate + D-Xylulose 5-phosphate (R01067, EC 2.2.1.1). Catalysed by transketolase: dxs (SeseC_00137), tktA (SeseC_00135), tktA (SeseC_02141).
Step 8: D-Erythrose 4-phosphate + Glycerone phosphate => Sedoheptulose 1,7-bisphosphate. Sedoheptulose 1,7-bisphosphate <=> Glycerone phosphate + D-Erythrose 4-phosphate (R01829, EC 4.1.2.13). Catalysed by fructose-bisphosphate aldolase, class II: fbaA.
Step 9: From the product of step 7: D-Erythrose 4-phosphate + D-Fructose 6-phosphate => Sedoheptulose 7-phosphate + D-Glyceraldehyde 3-phosphate. Sedoheptulose 7-phosphate + D-Glyceraldehyde 3-phosphate <=> D-Erythrose 4-phosphate + D-Fructose 6-phosphate (R08575, EC 2.2.1.2). Catalysed by transaldolase: talA (SeseC_02144), fsaA (SeseC_02454).
Step 10: From the product of step 8: Sedoheptulose 1,7-bisphosphate => Sedoheptulose 7-phosphate. Reaction R01845. No gene is listed for this step.
Step 11: Sedoheptulose 7-phosphate + D-Glyceraldehyde 3-phosphate <=> D-Ribose 5-phosphate + D-Xylulose 5-phosphate (R01641, EC 2.2.1.1). Catalysed by transketolase: dxs, tktA.
Step 12: D-Ribose 5-phosphate <=> D-Ribulose 5-phosphate (R01056, EC 5.3.1.6). Catalysed by ribose 5-phosphate isomerase A: rpiA (SeseC_01523).
Step 13: From the product of step 11: D-Xylulose 5-phosphate => D-Ribulose 5-phosphate. D-Ribulose 5-phosphate <=> D-Xylulose 5-phosphate (R01529, EC 5.1.3.1). Catalysed by ribulose-phosphate 3-epimerase: rpe (SeseC_00313).
Step 14: D-Ribulose 5-phosphate => D-Ribulose 1,5-bisphosphate. Reaction R01523. No gene is listed for this step.

Further reactions
* Phosphoenolpyruvate => Oxaloacetate. Orthophosphate + Oxaloacetate <=> H2O + Phosphoenolpyruvate + CO2 (R00345, EC 4.1.1.31). Catalysed by phosphoenolpyruvate carboxylase: ppc (SeseC_00967).
